GCA_013393365.1 (dienerlab/2026_strain_course): L-isoleucine degradation I
Organism: an organism or community that the file does not name
3 reactions and 1 gene.

reaction | equation | compartment | EC | gene rule | PMID
rxn00806_c0: L-Leucine:2-oxoglutarate aminotransferase | 2-Oxoglutarate + L-Leucine <=> L-Glutamate + 4MOP | cytosol | 2.6.1.42 | AP022321_1_1069 | -
rxn00903_c0: L-Valine:2-oxoglutarate aminotransferase | 2-Oxoglutarate + L-Valine <=> L-Glutamate + 3-Methyl-2-oxobutanoate | cytosol | 2.6.1.42 | AP022321_1_1069 | -
rxn01575_c0: L-Isoleucine:2-oxoglutarate aminotransferase | 2-Oxoglutarate + L-Isoleucine <=> L-Glutamate + 3MOP | cytosol | 2.6.1.42 | AP022321_1_1069 | -